Path2Models BMID000000141044: Nitrogen metabolism
Organism: Acetobacter pasteurianus (strain NBRC 3283 / LMG 1513 / CCTM 1153)
14 reactions and 23 genes.
The model assigns no subsystems; reactions are grouped by the KEGG pathway of their KEGG reaction, so a group may be only a fragment of its pathway. Arrows are two-way because the pipeline did not curate directions.

reaction | equation | compartment | EC | gene rule | PMID
L-Glutamate:ammonia ligase (ADP-forming) | H(+) + L-glutamine zwitterion + ADP + phosphate <=> NH4(+) + ATP + L-glutamate | intracellular | 6.3.1.2 | APA01_06310 or MetaCyc_GI0T_631_MONOMER | -
L-Glutamate:NADP+ oxidoreductase (transaminating) | H(+) + 2-oxoglutarate + L-glutamine zwitterion + NADPH <=> NADP(+) + 2 L-glutamate | intracellular | 1.4.1.13 | APA01_19810 or APA01_19820 or APA01_21620 or APA01_19530 or APA01_19540 or APA01_20750 or APA01_17360 or MetaCyc_GI0T_1476_MONOMER or MetaCyc_GI0T_1983_MONOMER | -
L-glutamate:NAD+ oxidoreductase (transaminating) | H(+) + NADH(2-) + 2-oxoglutarate + L-glutamine zwitterion <=> NAD(+) + 2 L-glutamate | intracellular | 1.4.1.14 | APA01_19810 or APA01_19820 or APA01_21620 or APA01_19530 or APA01_19540 or APA01_20750 or APA01_17360 | -
L-glutamate:NAD+ oxidoreductase (deaminating) | H2O + NAD(+) + L-glutamate <=> H(+) + NADH(2-) + NH4(+) + 2-oxoglutarate | intracellular | 1.4.1.2, 1.4.1.3, 1.4.1.4 | APA01_19530 or APA01_19540 or APA01_19810 or APA01_19820 or APA01_20750 or APA01_21620 | -
L-Glutamate:NADP+ oxidoreductase (deaminating) | H2O + NADP(+) + L-glutamate <=> H(+) + NH4(+) + 2-oxoglutarate + NADPH | intracellular | 1.4.1.13, 1.4.1.2, 1.4.1.3, 1.4.1.4 | APA01_19530 or APA01_19540 or APA01_19810 or APA01_19820 or APA01_20750 or APA01_21620 or MetaCyc_GI0T_1476_MONOMER or MetaCyc_GI0T_1983_MONOMER | -
Formamide amidohydrolase | formamide + H2O <=> NH4(+) + formate | intracellular | 3.5.1.49 | APA01_01550 or MetaCyc_GI0T_155_MONOMER | -
NIRBD-RXN.c | 5 H(+) + 3 NADH(2-) + nitrite <=> NH4(+) + 2 H2O + 3 NAD(+) | intracellular | 1.6.6.-, 1.7.1.4 | APA01_42110 | -
Nitrite reductase (NAD(P)H) | 5 H(+) + nitrite + 3 NADPH <=> NH4(+) + 2 H2O + 3 NADP(+) | intracellular | 1.7.1.4 | APA01_42110 or MetaCyc_GI0T_2910_MONOMER or MetaCyc_GI0T_2911_MONOMER or MetaCyc_GI0T_1167_MONOMER | -
Ammonia:ferredoxin oxidoreductase | 7 H(+) + nitrite + 6 reduced ferredoxin <=> NH4(+) + 6 oxidized ferredoxin + 2 H2O | intracellular | 1.7.7.1 | APA01_42110 | -
ammonia:ferricytochrome-c oxidoreductase | 6 H(+) + nitrite + 6 ferrocytochrome c <=> NH4(+) + 2 H2O + 6 ferricytochrome c | intracellular | 1.7.2.2 | APA01_42110 | -
Carbon-dioxide:ammonia ligase (ADP-forming,carbamate-phosphorylating) | 3 H(+) + carbamoyl phosphate(2-) + 2 ADP + phosphate <=> CO(2) + NH4(+) + H2O + 2 ATP | intracellular | 6.3.4.16 | MetaCyc_GI0T_989_MONOMER or MetaCyc_GI0T_990_MONOMER | -
carbonate hydro-lyase (carbon-dioxide-forming) | H(+) + bicarbonate <=> CO(2) + H2O | intracellular | 1.6.5.4, 4.2.1.1 | APA01_06410 or MetaCyc_GI0T_641_MONOMER | -
Nitrile aminohydrolase | 2 H2O + a nitrile <=> NH4(+) + fatty acid anion | intracellular | 3.5.5.1, 3.5.5.2, 3.5.5.5, 3.5.5.7 | MetaCyc_GI0T_2865_MONOMER | -
ethylnitronate:oxygen 2-oxidoreductase (nitrite-forming) | H(+) + nitrite + H2O + flavin mononucleotide + acetaldehyde <=> FMNH2 + nitroethane + dioxygen | intracellular | 1.13.12.16 | APA01_15140 | -